One subsystem of SRR9206319.asm1 (Gibbons-Lab/2021_microbiome_course_data), a genome-scale metabolic model of an organism or community that the file does not name: 3 reactions and 2 genes.
The model file names no subsystems; reactions are grouped by the subsystem or pathway that their identifiers have in BiGG, VMH, KEGG or MetaCyc, so a group may be only a fragment of its pathway.

reaction | equation | compartment | EC | gene rule | PMID
Acetolactate synthase (step 2) | 2-(alpha-Hydroxyethyl)thiamine diphosphate + Pyruvate → (S)-2-Acetolactate + Thiamine diphosphate | cytosol | - | k141_367_21 | -
Ketol-acid reductoisomerase | (S)-2-Aceto-2-hydroxybutanoate → (R)-3-Hydroxy-3-methyl-2-oxopentanoate | cytosol | - | k141_367_24 | -
Ketol-acid reductoisomerase, (R)-2,3-Dihydroxy-3-methylpentanoate forming | (R)-3-Hydroxy-3-methyl-2-oxopentanoate + H+ + NADPH → (R)-2,3-Dihydroxy-3-methylpentanoate + NADP+ | cytosol | - | k141_367_24 | -

Genes: k141_367_21, k141_367_24

Subsystem: Amino acid metabolism: Valine, Leucine and Isoleucine biosynthesis